all_models_refined (auz107/DS_Lab): Exchange and demand reactions
Organism: Escherichia coli W
315 reactions.

Boundary reactions, cytosol, leaves the system: 4 Hydroxy benzyl alcohol; 5' deoxyribose; Aminoacetaldehyde; 4 hydroxy 5 methyl 3 2H furanone; Oxamate.
Boundary reactions, extracellular space, leaves the system: R Propane 1 2 diol; S Propane 1 2 diol; 1 4 alpha D glucan; 1 5 Diaminopentane; 2' 3' Cyclic AMP; 2' 3' Cyclic CMP; 2' 3' Cyclic GMP; 2' 3' Cyclic UMP; 2 3 diaminopropionate; meso 2 6 Diaminoheptanedioate; 2 Dehydro 3 deoxy D gluconate; 3 4 Dihydroxyphenylacetaldehyde; 3' AMP; 3' cmp; 3' GMP; 3 hydroxycinnamic acid; 3 3 hydroxy phenyl propionate; 3' UMP; 4 Aminobutanoate; 4 Hydroxyphenylacetaldehyde; 5 Dehydro D gluconate; L alanine D glutamate meso 2 6 diaminoheptanedioate D alanine; L alanine D glutamate meso 2 6 diaminoheptanedioate; Acetate; Acetoacetate; Acetaldehyde; N Acetyl D galactosamine 1 phosphate; N Acetyl D galactosamine; N Acetyl D glucosamine 1 phosphate; N Acetyl D glucosamine; N Acetyl D mannosamine; N Acetylmuramate; N Acetylneuraminate; 4 Amino 4 deoxy L arabinose modified core oligosaccharide lipid A; O Acetyl L serine; Adenine; Adenosine; Adenosylcobalamin; silver; Agmatine; 2 Oxoglutarate; beta Alanine; D Alanine; L Alanine; D Alanyl D alanine; D Allose; Allantoin; AMP; N Acetyl D glucosamine anhydrous N Acetylmuramic acid; L Arabinose; aerobactin minus Fe3; Aerobactin; L Arginine; L Ascorbate; L Asparagine; arsenite; L Aspartate; Butyrate n C4 0; butanesulfonate; Cobinamide; Cadmium; Cys Gly; Choline; Citrate; CMP; core oligosaccharide lipid A with abundances; coprogen; coprogen unloaded no Fe III; L Carnitine; Cytosine; Cu+; Hydrogen cyanide CHN; Cyanate CNO; D Cysteine; L Cysteine; Cytidine; Deoxyadenosine; dAMP; Decanoate n C10 0; dCMP; Deoxycytidine; Dodecanoate n C12 0; dGMP; Deoxyguanosine; Dihydroxyacetone; dIMP; Deoxyinosine; Dimethyl sulfide; Dimethyl sulfoxide; Dopamine; dTMP; dUMP; Deoxyuridine; enterobacterial common antigen x4 core oligosaccharide lipid A; phosphoethanolamine KDO 2 lipid A; Enterochelin; Ethanolamine; ethanesulfonate; Ethanol; D Fructose 6 phosphate; Formaldehyde; Fe III dicitrate; ferric 2 3 dihydroxybenzoylserine; Fe III hydroxamate; Fe III hydoxamate unloaded; Ferrichrome; Ferrichrome minus Fe III; Fe enterobactin; ferroxamine; ferroxamine minus Fe 3; Formate; D Fructose; fructoselysine; D Fructuronate; L Fucose; Fumarate; D Glucose 1 phosphate; sn Glycero 3 phosphocholine; sn Glycero 3 phosphoethanolamine; Glycerophosphoglycerol; sn Glycero 3 phospho 1 inositol; Glycerophosphoserine; D Glucose 6 phosphate; alpha D Galactose 1 phosphate; beta D Galactose; D Galactose; D Galactarate; D Galactonate; L Galactonate; Galactitol; D Galacturonate; D Glucosamine 6 phosphate; D Glucosamine; gamma butyrobetaine; GDP; D Gluconate; D Glucarate; D Glucuronate 1 phosphate; D Glucuronate; L Glutamine; L Glutamate; Glycine; D Glyceraldehyde; Glycine betaine; Glycerol 2 phosphate; Glycerol 3 phosphate; R Glycerate; Glycerol; Glycolate; GMP.
Boundary reactions, extracellular space, leaves the system: Guanosine; Oxidized glutathione; Reduced glutathione; GTP; Guanine; H2; Hydrogen peroxide; Hydrogen sulfide; hepta acylated core oligosaccharide lipid A E. coli; hepta acylated KDO 2 lipid A; Hexadecanoate n C16 0; Hexadecenoate n C16 1; Hg2+; L Histidine; L Homoserine; Hexanoate n C6 0; Hypoxanthine; L Idonate; L Isoleucine; IMP; Indole; myo Inositol; Inosine; Isethionic acid; KDO 2 lipid IV A; D Lactate; L Lactate; Lactose; L Leucine; cold adapted KDO 2 lipid A; KDO 2 lipid A; L Lysine; L Lyxose; D Malate; L Malate; Maltose; Maltohexaose; Maltopentaose; Maltotriose; Maltotetraose; D Mannose 6 phosphate; D Mannose; 2 alpha D Mannosyl D glycerate; Melibiose; D Methionine; L Methionine; L methionine R sulfoxide; L Methionine Sulfoxide; myo Inositol hexakisphosphate; S Methyl L methionine; D Mannitol; methanesulfonate; Nitrous oxide; Nicotinate; nickel; NMN; Nitrite; Nitrate; Nitric oxide NO; Superoxide anion; octadecanoate n C18 0; octadecenoate n C18 1; octanoate n C8 0; Ornithine; Orotate; Phenylacetaldehyde; Phenethylamine; L Phenylalanine; Protoheme; R Pantothenate; Propionate n C3 0; Propanal; Phenylpropanoate; Phosphonate; L Proline; L Prolinylglycine; psicoselysine; O Phospho L serine; Putrescine; Pyruvate; alpha D Ribose 5 phosphate; D Ribose; L Rhamnose; D Sorbitol; D Serine; L Serine; Shikimate; sulfur dioxide; Sulfite; Spermidine; Succinate; Sucrose; sulfoacetate; L tartrate; Taurine; Thiocyanate CNS; Thiamin; L Threonine; L Threonine O 3 phosphate; Thymine; Thymidine; trimethylamine; Trimethylamine N oxide; Trehalose; L Tryptophan; Thiosulfate; tetradecanoate n C14 0; tetradecenoate n C14 1; Tyramine; L Tyrosine; Phosphotyrosine; UDP N acetyl D glucosamine; UDP N acetyl D galactosamine; UDPglucose; UDPgalactose; UDP D glucuronate; UMP; Uracil; Urea; Uridine; L Valine; Xanthine; Xanthosine 5' phosphate; Xanthosine; D Xylose; L Xylulose; Cellobiose; Salicin; Raffinose; D Galactosamine; 3 Hydroxyphenylacetic acid; 4 Hydroxyphenylacetic acid; Phenylacetic acid; Penicillin G; 6 Aminopenicillanic acid; 3 Nitrotyramine; 2 3 2'3' Tetrakis beta hydroxymyristoyl D glucosaminyl 1 6 beta D glucosamine 1 4' bisphosphate; O6 antigen x4 core oligosaccharide lipid A.
Boundary reactions, extracellular space, both ways: Calcium; Cob I alamin; Chloride; CO2; Co2+; Cu2+; Fe2+; Fe3+; D Glucose; H2O; H+; potassium; magnesium; Mn2+; Molybdate; Sodium; Ammonium; O2; Phosphate; Sulfate; tungstate; Zinc.